AUG25_reduced_model_CF_ZeLa_P4_Bio148 (LewisLabUCSD/iCHO3K): HYALURONAN METABOLISM
Organism: an organism or community that the file does not name
5 reactions and 9 genes.

- h2o + hyaluronan -> d-glucuronate + hyaluronan degradation product 1 in the lysosome. beta-glucuronidase, lysosomal, encoded by Gusb or Hyal3.
- h2o + hyaluronan degradation product 1 -> n-acetyl-d-glucosamine + hyaluronan biosynthesis, precursor 1 in the lysosome. beta-N-acetylhexosaminidase, lysosomal, encoded by Hexa or (Hexa and LOC100756663 and LOC100756951 and LOC100766960).
- 2 h2o + hyaluronan biosynthesis, precursor 1 -> n-acetyl-d-glucosamine + d-glucuronate in the lysosome. beta-glucuronidase, lysosomal, encoded by Gusb.
- udp-d-glucuronate [cytosol] + udp-n-acetyl-d-glucosamine [cytosol] -> 2 H+ [cytosol] + 2 udp c9h11n2o12p2 [cytosol] + hyaluronan biosynthesis, precursor 1 [extracellular space]. hyaluronan synthase, encoded by Has2 or Has3 or LOC113833756.
- udp-d-glucuronate [cytosol] + udp-n-acetyl-d-glucosamine [cytosol] + hyaluronan biosynthesis, precursor 1 [extracellular space] -> 2 H+ [cytosol] + 2 udp c9h11n2o12p2 [cytosol] + hyaluronan [extracellular space]. hyaluronan synthase, encoded by Has2 or Has3 or LOC113833756.

Genes: Gusb, Hyal3, Has2, Has3, LOC113833756, Hexa, LOC100756663, LOC100756951, LOC100766960